Path2Models BMID000000142119: Aflatoxin biosynthesis
Organism: Leptolyngbya sp. PCC 7376
1 reaction and 4 genes.
The model assigns no subsystems; reactions are grouped by the KEGG pathway of their KEGG reaction, so a group may be only a fragment of its pathway. Arrows are two-way because the pipeline did not curate directions.

- H(+) + malonyl-CoA(5-) + ADP + phosphate ⇌ acetyl-CoA(4-) + ATP + bicarbonate in the intracellular. Acetyl-CoA:carbon-dioxide ligase (ADP-forming) (EC 6.4.1.2), encoded by Lepto7376_0334 or Lepto7376_1015 or Lepto7376_2736 or Lepto7376_3961.